One subsystem of simpleRev_recon3 (sysbiolux/ISB705MetabolicNetworkModeling), a genome-scale metabolic model of Homo sapiens: 9 reactions and 31 genes.

1. Microsomal Epoxide Hydrolase, EC 3.3.2.9
   H2O + 9,10-Epoxyoctadecenoic acid (9(10)-EpOME) -> 9,10-Hydroxyoctadec-12(Z)-Enoate  (cytosol)
   Genes: EPHX2
   Evidence: PMID 10933884

2. Linoleate 13S-Lipoxygenase, EC 1.13.11.12, 1.13.11.33
   Oxygen + Linoleate -> H+ + 13-L-Hydroperoxylinoleic Acid  (cytosol)
   Genes: ALOX15 or ALOX15B

3. RE3411, EC 6.2.1.3
   H2O + H+ + 13-L-Hydroperoxylinoleic Acid -> 4-Hydroperoxy-2-Nonenal + Nonanoic Acid  (cytosol)
   Evidence: PMID 11408659, 11686005

4. RE2346
   4-Hydroperoxy-2-Nonenal -> H2O + 4-Oxo-2-Nonenal  (cytosol)
   Evidence: PMID 11408659, 11686005

5. RE3420, EC 1.2.1.3
   5 H+ + 4-Oxo-2-Nonenal + Azelaic Acid -> 1-Hydroperoxy-8-Carboxyoctyl 3,4-Epoxynon-(2E)-Enyl Ether  (cytosol)
   Evidence: PMID 11408659, 11686005

6. RE3417, EC 1.2.1.3
   1-Hydroperoxy-8-Carboxyoctyl 3,4-Epoxynon-(2E)-Enyl Ether -> 3 H+ + 3,4-Epoxynonanal + Azelaic Acid  (cytosol)
   Evidence: PMID 11408659, 11686005

7. RE3413, EC 6.2.1.3
   3,4-Epoxynonanal -> 4-Hydroxy-2-Nonenal  (cytosol)
   Evidence: PMID 11408659, 11686005

8. Unspecific Monooxygenase, EC 1.14.14.1
   Oxygen + H+ + NADPH + Linoleate -> H2O + NADP+ + (9Z)-12,13-Epoxyoctadecenoic acid (12(13)-EpOME)  (cytosol)
   Genes: CYP3A43 or CYP2D6 or CYP3A5 or CYP2C18 or CYP2E1 or CYP2J2 or CYP19A1 or CYP1B1 or CYP2C9 or CYP2C8 or CYP1A1 or CYP1A2 or CYP4B1 or CYP2U1 or CYP3A4 or CYP3A7 or CYP2C19 or CYP2S1 or CYP4F11 or CYP4Z1 or CYP4F12 or CYP4X1 or CYP4F8 or CYP2B6 or CYP2F1 or CYP2A13 or CYP2A7 or CYP2A6

9. Microsomal Epoxide Hydrolase, EC 3.3.2.9
   H2O + (9Z)-12,13-Epoxyoctadecenoic acid (12(13)-EpOME) -> 12,13-Hydroxyoctadec-9(Z)-Enoate  (cytosol)
   Genes: EPHX2
   Evidence: PMID 10933884

Subsystem: Linoleate metabolism